One subsystem of EMBL GEMs Roseomonas cervicalis ATCC 49957, a genome-scale metabolic model of Roseomonas cervicalis ATCC 49957: 7 reactions and 4 genes.
The model file names no subsystems; reactions are grouped by the subsystem or pathway that their identifiers have in BiGG, VMH, KEGG or MetaCyc, so a group may be only a fragment of its pathway.

1. Acyl Carrier Protein Synthase, EC 3.6.1.-
   CoA + H2O => 2 H+ + Pantetheine 4'-phosphate + Adenosine 3',5'-bisphosphate  (cytosol)
   Genes: WP_007003475.1

2. Oxygen Independent coproporphyrinogen-III oxidase
   2 S-Adenosyl-L-methionine + Coproporphyrinogen III + 2 NADPH + 2 Ferredoxin (oxidized form 4:2) => 2 CO2 + 2 5'-Deoxyadenosine + 2 H+ + 2 L-Methionine + 2 NADP+ + Protoporphyrinogen IX + 2 Ferredoxin (reduced form 4:2)  (cytosol)
   Genes: WP_040612538.1

3. Hydroxymethylpyrimidine kinase (CTP)
   4-Amino-5-hydroxymethyl-2-methylpyrimidine + CTP => 4-Amino-2-methyl-5-phosphomethylpyrimidine + CDP + H+  (cytosol)
   Genes: WP_007002638.1

4. Hydroxymethylpyrimidine kinase (UTP)
   4-Amino-5-hydroxymethyl-2-methylpyrimidine + UTP => 4-Amino-2-methyl-5-phosphomethylpyrimidine + H+ + UDP  (cytosol)
   Genes: WP_007002638.1

5. Hydroxymethylpyrimidine kinase (GTP)
   4-Amino-5-hydroxymethyl-2-methylpyrimidine + GTP => 4-Amino-2-methyl-5-phosphomethylpyrimidine + GDP + H+  (cytosol)
   Genes: WP_007002638.1

6. 5,10-methylenetetrahydrofolate reductase (FADH2), EC 1.7.99.5
   FADH2 + H+ + 5,10-Methylenetetrahydrofolate => 5-Methyltetrahydrofolate + FAD  (cytosol)

7. Phosphopantothenate-cysteine ligase, EC 6.3.2.5
   D-4'-Phosphopantothenate + CTP + L-Cysteine => N-((R)-4-Phosphopantothenoyl)-L-cysteine + CDP + H+ + Phosphate  (cytosol)
   Genes: WP_007004309.1

Genes: WP_007003475.1, WP_040612538.1, WP_007002638.1, WP_007004309.1

Subsystem: Vitamins and Cofactor Biosynthesis